# Base excision repair - Chlamydia psittaci RD1
KEGG pathway chr03410
Organism: Chlamydia psittaci RD1 (Prokaryotes > Bacteria > Chlamydiota > Chlamydia)
Genes are placed on KEGG's reference pathway by orthology. The organism may not use every step.
Class: Genetic Information Processing > Replication and repair

[Genes]
Cpsi_9151: putative DNA repair protein [K10773; EC 3.2.2.-, 4.2.99.18]
ung (Cpsi_9701): uracil-DNA glycosylase [K03648; EC 3.2.2.27]
mutY (Cpsi_3851): putative A/G-specific adenine glycosylase [K03575; EC 3.2.2.31]
Cpsi_2511: putative 3-methyladenine DNA glycosylase [K03652; EC 3.2.2.21]
Cpsi_0181: putative endonuclease IV [K01151; EC 3.1.21.2]
Cpsi_1921: putative exonuclease [K07462; EC 3.1.-.-]
ligA (Cpsi_6031): putative DNA ligase [K01972; EC 6.5.1.2]
